1710.44 (emmamglass/ProbioticsAndWomensHealth): beta-Alanine metabolism
Organism: Cellulosimicrobium cellulans
5 reactions and 9 genes.
The model file names no subsystems; reactions are grouped by the subsystem or pathway that their identifiers have in BiGG, VMH, KEGG or MetaCyc, so a group may be only a fragment of its pathway.
The model names genes by KEGG entries, such as cet:B8281_02605. These are probably homologs, not this organism's own genes.

1. L-Aspartate 1-Carboxy-Lyase (Beta-Alanine-Forming), EC 4.1.1.11, 4.1.1.15
   L-Aspartate + H+ => beta-Alanine + CO2  (cytosol)
   Genes: cet:B8281_02605 or cet:B8281_07280

2. 3-Aminopropanoate:2-oxoglutarate aminotransferase, EC 2.6.1.19, 2.6.1.55
   2-Oxoglutarate + beta-Alanine <=> L-Glutamate + 3-Oxopropanoate  (cytosol)
   Genes: asd:AS9A_3014

3. Pantoate:Beta-Alanine Ligase (Amp-Forming), EC 6.3.2.1
   ATP + beta-Alanine + Pantoate => PPi + AMP + 2 H+ + PAN  (cytosol)
   Genes: cet:B8281_07275

4. 3-Hydroxypropionyl-CoA hydro-lyase, EC 4.2.1.116, 4.2.1.17
   3-Hydroxypropanoyl-CoA <=> H2O + Acrylyl-CoA  (cytosol)
   Genes: dex:HWD60_13890 or cet:B8281_01265 or bdz:DOM22_11345

5. Propanoyl-Coa:(Acceptor) 2,3-Oxidoreductase, EC 1.3.99.3
   Acrylyl-CoA + FADH2 => FAD + Propionyl-CoA  (cytosol)
   Genes: cet:B8281_03410 or tbh:Tbon_09115